Path2Models BMID000000141854: Streptomycin biosynthesis
Organism: Bacillus anthracis (strain A0248)
8 reactions and 8 genes.
The model assigns no subsystems; reactions are grouped by the KEGG pathway of their KEGG reaction, so a group may be only a fragment of its pathway. Arrows are two-way because the pipeline did not curate directions.

1. ATP:D-glucose 6-phosphotransferase, EC 2.7.1.1, 2.7.1.2
   H(+) + beta-D-glucose 6-phosphate(2-) + ADP <-> ATP + D-glucopyranose  (intracellular)
   Genes: BAA_4506
   KEGG R00299

2. 1D-myo-Inositol 3-phosphate phosphohydrolase, EC 3.1.3.25
   H2O + 1D-myo-inositol 3-phosphate(2-) <-> myo-inositol + phosphate  (intracellular)
   Genes: BAA_4193
   KEGG R01187

3. myo-Inositol:NAD+ 2-oxidoreductase, EC 1.1.1.18
   H(+) + NADH(2-) + 2,4,6/3,5-pentahydroxycyclohexanone <-> myo-inositol + NAD(+)  (intracellular)
   Genes: BAA_2567
   KEGG R01183

4. dTDP-6-deoxy-L-talose:NADP+ 4-oxidoreductase, EC 1.1.1.133, 1.1.1.134
   H(+) + dTDP-4-dehydro-6-deoxy-L-mannose(2-) + NADPH <-> NADP(+) + dTDP-6-deoxy-beta-L-mannose  (intracellular)
   Genes: BAA_1307
   KEGG R02776, R02777

5. dTDP-4-dehydro-6-deoxy-D-glucose 3,5-epimerase, EC 5.1.3.13
   dTDP-4-dehydro-6-deoxy-L-mannose(2-) <-> dTDP-4-dehydro-6-deoxy-alpha-D-glucose  (intracellular)
   Genes: BAA_1305
   KEGG R06514

6. dTDPglucose 4,6-hydro-lyase, EC 4.2.1.46
   H2O + dTDP-4-dehydro-6-deoxy-alpha-D-glucose <-> dTDP-alpha-D-glucose  (intracellular)
   Genes: BAA_1306
   KEGG R06513

7. dTTP:alpha-D-glucose-1-phosphate thymidylyltransferase, EC 2.7.7.24, 2.7.7.33
   H(+) + diphosphate(3-) + dTDP-alpha-D-glucose <-> H(+) + dTTP(3-) + alpha-D-glucose 1-phosphate(2-)  (intracellular)
   Genes: BAA_1304
   KEGG R02328

8. alpha-D-Glucose 1-phosphate 1,6-phosphomutase, EC 5.4.2.2, 5.4.2.5
   beta-D-glucose 6-phosphate(2-) <-> alpha-D-glucose 1-phosphate(2-)  (intracellular)
   Genes: BAA_5189
   KEGG R08639